Streptococcus pneumoniae R6 SEED model (ModelSEED/ProjectNotebooks): Exchange and demand reactions
Organism: Streptococcus pneumoniae R6
79 reactions.

Boundary reactions, extracellular, both ways: BIOT; L-Methionine S-oxide; Riboflavin; Urea; Thiamin; Na+; met-L-ala-L; L-Isoleucine; Maltose; Ca2+; H2O; ala-L-glu-L; D-Glucose; gly-asp-L; Gly-Cys; gly-pro-L; L-Methionine; Sulfate; D-Fructose; Ursin; Amylotriose; Gly-Phe; Uracil; Sucrose; Ornithine; L-Valine; Gly-Tyr; Phosphate; Glycerol; XAN; D-Methionine; Fe2+; Mn2+; Gly-Met; Mg; D-Mannose; ala-L-Thr-L; D-Mannitol; H+; Zn2+; L-Cysteine; Gly-Leu; Co2+; Gly-Gln; L-Leucine; L-Proline; Ala-Leu; Nicotinamide ribonucleotide; O2; Cu2+; Glycine; Cd2+; L-Arginine; CO2; Hg2+; L-alanylglycine; K+; L-methionine R-oxide; Ala-His; LACT; Spermidine; BET; Cl-; Salicin; CELB; ala-L-asp-L; gly-glu-L; TRHL; Maltohexaose; gly-asn-L; L-Arabinose; fe3; N-Acetyl-D-glucosamine; Putrescine; L-Glutamine; Pb; Cys-Gly; Ala-Gln.
Boundary reactions, cytosol, both ways: Biomass.